Transport, peroxisomal in Homo sapiens
Subsystem of ecModel_batch (SysBioChalmers/EnzymeConstrained_humanModels), a genome-scale metabolic model of Homo sapiens. It holds 121 reactions and 30 genes.
The model file names no subsystems; reactions are grouped by the subsystem or pathway that their identifiers have in BiGG, VMH, KEGG or MetaCyc, so a group may be only a fragment of its pathway.

reaction | equation | compartment | EC | gene rule | PMID
HMR 1758 | 25(R)TetraHCA-CoA [cytosol] → 25(R)TetraHCA-CoA [peroxisome] | several | - | SLC27A5 or SLC27A2 | -
HMR 1759 | 3,7,24THCA-CoA [cytosol] → 3,7,24THCA-CoA [peroxisome] | several | - | - | -
HMR_1286 | leukotriene E4 [cytosol] → leukotriene E4 [peroxisome] | several | - | - | -
HMR_3020 | (15Z)-tetracosenoyl-CoA [cytosol] → (15Z)-tetracosenoyl-CoA [peroxisome] | several | - | ABCD1 | -
HMR 3023 | hexacosenoyl-CoA [cytosol] → hexacosenoyl-CoA [peroxisome] | several | - | ABCD1 | -
HMR_3473 | AMP [peroxisome] + ATP [cytosol] → AMP [cytosol] + ATP [peroxisome] | several | - | SLC25A17 | -
HMR_4908 | ADP [cytosol] + ATP [peroxisome] → ADP [peroxisome] + ATP [cytosol] | several | - | - | -
HMR_7646 | D-alanine [cytosol] → D-alanine [peroxisome] | several | - | SLC36A1 | -
HMR_8754 | hypoxanthine [cytosol] → hypoxanthine [peroxisome] | several | - | - | -
ATP-Binding Cassette (ABC) Tcdb:3.A.1.203.3 | arachidonate [cytosol] + ATP [cytosol] + H2O [cytosol] → ADP [cytosol] + arachidonate [peroxisome] + H+ [cytosol] + Pi [cytosol] | several | - | ABCD1 | -
ATP-Binding Cassette (ABC) Tcdb:3.A.1.203.3 | ATP [cytosol] + H2O [cytosol] + propanoyl-CoA [cytosol] → ADP [cytosol] + H+ [cytosol] + Pi [cytosol] + propanoyl-CoA [peroxisome] | several | - | ABCD1 | -
ATP-Binding Cassette (ABC) Tcdb:3.A.1.203.3 | ATP [cytosol] + choloyl-CoA [cytosol] + H2O [cytosol] → ADP [cytosol] + choloyl-CoA [peroxisome] + H+ [cytosol] + Pi [cytosol] | several | - | ABCD1 | -
ATP-Binding Cassette (ABC) Tcdb:3.A.1.203.3 | ATP [cytosol] + H2O [cytosol] + linoleoyl-CoA [cytosol] → ADP [cytosol] + H+ [cytosol] + linoleoyl-CoA [peroxisome] + Pi [cytosol] | several | - | ABCD1 | -
ATP-Binding Cassette (ABC) Tcdb:3.A.1.203.3 | arachidonyl-CoA [cytosol] + ATP [cytosol] + H2O [cytosol] → ADP [cytosol] + arachidonyl-CoA [peroxisome] + H+ [cytosol] + Pi [cytosol] | several | - | ABCD1 | -
ATP-Binding Cassette (ABC) Tcdb:3.A.1.203.1 | 3alpha,7alpha,12alpha-trihydroxy-5beta-cholestanate [cytosol] + ATP [cytosol] + H2O [cytosol] → 3alpha,7alpha,12alpha-trihydroxy-5beta-cholestanate [peroxisome] + ADP [cytosol] + H+ [cytosol] + Pi [cytosol] | several | - | ABCD3 | -
ATP-Binding Cassette (ABC) Tcdb:3.A.1.203.1 | 3alpha,7alpha-dihydroxy-5beta-cholestanate [cytosol] + ATP [cytosol] + H2O [cytosol] → 3alpha,7alpha-dihydroxy-5beta-cholestanate [peroxisome] + ADP [cytosol] + H+ [cytosol] + Pi [cytosol] | several | - | ABCD3 | -
Transport of Palmitoylcoa into Peroxisomes | ATP [cytosol] + H2O [cytosol] + palmitoyl-CoA [cytosol] → ADP [cytosol] + H+ [cytosol] + palmitoyl-CoA [peroxisome] + Pi [cytosol] | several | - | ABCD1 | -
Transport of Docosapentenoylcoa into Peroxisomes. | (4Z,7Z,10Z,13Z,16Z)-docosapentaenoyl-CoA [cytosol] + ATP [cytosol] + H2O [cytosol] → (4Z,7Z,10Z,13Z,16Z)-docosapentaenoyl-CoA [peroxisome] + ADP [cytosol] + H+ [cytosol] + Pi [cytosol] | several | - | ABCD1 | -
Transport of 13-Docosenoylcoa into Peroxisomes | ATP [cytosol] + H2O [cytosol] + 13-Docosenoyl Coenzyme A [cytosol] → ADP [cytosol] + H+ [cytosol] + Pi [cytosol] + 13-Docosenoyl Coenzyme A [peroxisome] | several | - | ABCD1 | -
Transport of Behenoylcoa into Peroxisomes | ATP [cytosol] + docosanoyl-CoA [cytosol] + H2O [cytosol] → ADP [cytosol] + docosanoyl-CoA [peroxisome] + H+ [cytosol] + Pi [cytosol] | several | - | ABCD1 | -
Transport of Nervonylcoa into Peroxisomes | (15Z)-tetracosenoyl-CoA [cytosol] + ATP [cytosol] + H2O [cytosol] → (15Z)-tetracosenoyl-CoA [peroxisome] + ADP [cytosol] + H+ [cytosol] + Pi [cytosol] | several | - | ABCD1 | -
Transport of Pristanoylcoa from Cytosol to Peroxisomes. | ATP [cytosol] + H2O [cytosol] + Pristanoyl Coenzyme A [cytosol] → ADP [cytosol] + H+ [cytosol] + Pi [cytosol] + Pristanoyl Coenzyme A [peroxisome] | several | - | ABCD3 | -
Transport of Phytanoylcoa from Cytosol to Peroxisomes. | ATP [cytosol] + H2O [cytosol] + phytanoyl-CoA [cytosol] → ADP [cytosol] + H+ [cytosol] + phytanoyl-CoA [peroxisome] + Pi [cytosol] | several | - | ABCD3 | -
Transport of Stearoyl Coenzyme A from Cytosol to Peroxisomes | ATP [cytosol] + H2O [cytosol] + stearoyl-CoA [cytosol] → ADP [cytosol] + H+ [cytosol] + Pi [cytosol] + stearoyl-CoA [peroxisome] | several | - | ABCD1 | -
Transport of Stearidonylcoa into Peroxisomes. | (6Z,9Z,12Z,15Z)-octadecatetraenoyl-CoA [cytosol] + ATP [cytosol] + H2O [cytosol] → ADP [cytosol] + H+ [cytosol] + Pi [cytosol] + (6Z,9Z,12Z,15Z)-octadecatetraenoyl-CoA [peroxisome] | several | - | ABCD1 | -
HMR_7777 | NADP+ [peroxisome] → NADP+ [cytosol] | several | - | - | -
HMR_7779 | NADPH [cytosol] → NADPH [peroxisome] | several | - | - | -
(reversible) | ADP [peroxisome] + ATP [cytosol] → ADP [cytosol] + ATP [peroxisome] | several | - | - | -
(arm) | cholate → pmet_HMR_1665 | peroxisome | - | SLC27A5 or SLC27A2 | -
(arm) | ATP + H2O + propanoyl-CoA → pmet_HMR_3008 | cytosol | - | IDH3G or PDZD4 or ABCD1 or SLC6A8 or PNCK or DUSP9 or SSR4 or SRPK3 or BCAP31 or PLXNB3 or L1CAM | -
(arm) | ATP + H2O + palmitoyl-CoA → pmet_HMR_3011 | cytosol | - | IDH3G or PDZD4 or ABCD1 or SLC6A8 or PNCK or DUSP9 or SSR4 or SRPK3 or BCAP31 or PLXNB3 or L1CAM | -
(arm) | ATP + H2O + linoleoyl-CoA → pmet_HMR_3013 | cytosol | - | IDH3G or PDZD4 or ABCD1 or SLC6A8 or PNCK or DUSP9 or SSR4 or SRPK3 or BCAP31 or PLXNB3 or L1CAM | -
(arm) | arachidonyl-CoA + ATP + H2O → pmet_HMR_3014 | cytosol | - | IDH3G or PDZD4 or ABCD1 or SLC6A8 or PNCK or DUSP9 or SSR4 or SRPK3 or BCAP31 or PLXNB3 or L1CAM | -
(arm) | (13Z)-eicosenoyl-CoA + ATP + H2O → pmet_HMR_3017 | cytosol | - | IDH3G or PDZD4 or ABCD1 or SLC6A8 or PNCK or DUSP9 or SSR4 or SRPK3 or BCAP31 or PLXNB3 or L1CAM | -
HMR_0713 | AKG [cytosol] + isocitrate [peroxisome] → AKG [peroxisome] + isocitrate [cytosol] | several | - | HIF1A | -
HMR_6986 | isocitrate [cytosol] → isocitrate [peroxisome] | several | - | - | -
(reversible) | isocitrate [peroxisome] → isocitrate [cytosol] | several | - | - | -
Mitochondrial Carrier (Mc) Tcdb:2.A.29.7.2 (reversible) | AKG [mitochondria] + isocitrate [cytosol] → AKG [cytosol] + isocitrate [mitochondria] | several | - | SLC25A1 | -
Mitochondrial Carrier (Mc) Tcdb:2.A.29.7.2 | AKG [cytosol] + isocitrate [mitochondria] → AKG [mitochondria] + isocitrate [cytosol] | several | - | SLC25A1 | -
HMR 1104 | leukotriene B4 [cytosol] → leukotriene B4 [peroxisome] | several | - | - | -
(reversible) | leukotriene B4 [peroxisome] → leukotriene B4 [cytosol] | several | - | - | -
HMR_1144 | 5-oxo-6-trans-LTB4 [cytosol] → 5-oxo-6-trans-LTB4 [peroxisome] | several | - | - | -
(reversible) | 5-oxo-6-trans-LTB4 [peroxisome] → 5-oxo-6-trans-LTB4 [cytosol] | several | - | - | -
HMR 1242 | 20-COOH-10,11-dihydro-LTB4 [cytosol] → 20-COOH-10,11-dihydro-LTB4 [peroxisome] | several | - | - | -
(reversible) | 20-COOH-10,11-dihydro-LTB4 [peroxisome] → 20-COOH-10,11-dihydro-LTB4 [cytosol] | several | - | - | -
HMR_2407 | (6Z,9Z,12Z,15Z,18Z)-tetracosapentaenoyl-CoA [cytosol] → (6Z,9Z,12Z,15Z,18Z)-tetracosapentaenoyl-CoA [peroxisome] | several | - | ABCD1 | -
(reversible) | (6Z,9Z,12Z,15Z,18Z)-tetracosapentaenoyl-CoA [peroxisome] → (6Z,9Z,12Z,15Z,18Z)-tetracosapentaenoyl-CoA [cytosol] | several | - | ABCD1 | -
HMR_2509 | (6Z,9Z,12Z,15Z,18Z,21Z)-tetracosahexaenoyl-CoA [cytosol] → (6Z,9Z,12Z,15Z,18Z,21Z)-tetracosahexaenoyl-CoA [peroxisome] | several | - | ABCD1 | -
(reversible) | (6Z,9Z,12Z,15Z,18Z,21Z)-tetracosahexaenoyl-CoA [peroxisome] → (6Z,9Z,12Z,15Z,18Z,21Z)-tetracosahexaenoyl-CoA [cytosol] | several | - | ABCD1 | -
HMR_2575 | EPA [cytosol] → EPA [peroxisome] | several | - | - | -
(reversible) | EPA [peroxisome] → EPA [cytosol] | several | - | - | -
HMR_3007 | H+ [cytosol] + L-lactate [cytosol] → H+ [peroxisome] + L-lactate [peroxisome] | several | - | SLC16A1 | -
Major Facilitator (Mfs) Tcdb:2.A.1.13.1 | H+ [peroxisome] + L-lactate [peroxisome] → H+ [cytosol] + L-lactate [cytosol] | several | - | SLC16A1 | -
Major Facilitator (Mfs) Tcdb:2.A.1.13.1 (reversible) | H+ [cytosol] + L-lactate [cytosol] → H+ [peroxisome] + L-lactate [peroxisome] | several | - | SLC16A1 | -
(reversible) | H+ [peroxisome] + L-lactate [peroxisome] → H+ [cytosol] + L-lactate [cytosol] | several | - | SLC16A1 | -
HMR 3018 | tricosanoyl-CoA [cytosol] → tricosanoyl-CoA [peroxisome] | several | - | ABCD1 | -
(reversible) | tricosanoyl-CoA [peroxisome] → tricosanoyl-CoA [cytosol] | several | - | ABCD1 | -
HMR_3019 | tetracosanoyl-CoA [cytosol] → tetracosanoyl-CoA [peroxisome] | several | - | ABCD1 | -
(reversible) | tetracosanoyl-CoA [peroxisome] → tetracosanoyl-CoA [cytosol] | several | - | ABCD1 | -
Transport of Lignocericyl Coenzyme A from Cytosol to Peroxisome. | ATP [cytosol] + H2O [cytosol] + tetracosanoyl-CoA [cytosol] → ADP [cytosol] + H+ [cytosol] + Pi [cytosol] + tetracosanoyl-CoA [peroxisome] | several | - | ABCD1 | -
HMR 3021 | 12,15,18,21-tetracosatetraenoyl-CoA [cytosol] → 12,15,18,21-tetracosatetraenoyl-CoA [peroxisome] | several | - | ABCD1 | -
(reversible) | 12,15,18,21-tetracosatetraenoyl-CoA [peroxisome] → 12,15,18,21-tetracosatetraenoyl-CoA [cytosol] | several | - | ABCD1 | -
HMR_3022 | hexacosanoyl-CoA [cytosol] → hexacosanoyl-CoA [peroxisome] | several | - | ABCD1 | -
(reversible) | hexacosanoyl-CoA [peroxisome] → hexacosanoyl-CoA [cytosol] | several | - | ABCD1 | -
HMR_3024 | (9Z,12Z,15Z,18Z,21Z)-tetracosapentaenoyl-CoA [cytosol] → (9Z,12Z,15Z,18Z,21Z)-tetracosapentaenoyl-CoA [peroxisome] | several | - | ABCD1 | -
(reversible) | (9Z,12Z,15Z,18Z,21Z)-tetracosapentaenoyl-CoA [peroxisome] → (9Z,12Z,15Z,18Z,21Z)-tetracosapentaenoyl-CoA [cytosol] | several | - | ABCD1 | -
HMR_3025 | (9Z,12Z,15Z,18Z)-tetracosatetraenoyl-CoA [cytosol] → (9Z,12Z,15Z,18Z)-tetracosatetraenoyl-CoA [peroxisome] | several | - | ABCD1 | -
(reversible) | (9Z,12Z,15Z,18Z)-tetracosatetraenoyl-CoA [peroxisome] → (9Z,12Z,15Z,18Z)-tetracosatetraenoyl-CoA [cytosol] | several | - | ABCD1 | -
HMR_3026 | L-carnitine [cytosol] → L-carnitine [peroxisome] | several | - | SLC22A5 | -
Facilitated Diffusion | L-carnitine [peroxisome] + malonyl-carnitin [cytosol] → L-carnitine [cytosol] + malonyl-carnitin [peroxisome] | several | - | - | -
(reversible) | L-carnitine [peroxisome] → L-carnitine [cytosol] | several | - | SLC22A5 | -
Esterification of Butyrylcoa to Butyrylcarnitine for Transport (No1) | butyryl-CoA [peroxisome] + L-carnitine [peroxisome] + 0.000756888 prot_Q9UKG9 [extracellular] → CoA [peroxisome] + O-butanoylcarnitine [peroxisome] | several | - | CROT | -
Transport of Bytyrylcarnitine from Peroxisomes | O-butanoylcarnitine [peroxisome] → O-butanoylcarnitine [cytosol] | several | - | SLC25A20 | -
Transport of Bytyrylcarnitine from Peroxisomes (reversible) | O-butanoylcarnitine [cytosol] → O-butanoylcarnitine [peroxisome] | several | - | SLC25A20 | -
Esterification of Butyrylcoa to Butyrylcarnitine for Transport (reversible) (No1) | CoA [peroxisome] + O-butanoylcarnitine [peroxisome] + 0.000756888 prot_Q9UKG9 [extracellular] → butyryl-CoA [peroxisome] + L-carnitine [peroxisome] | several | - | CROT | -
Esterification of Of Hexanoylcoa for Transport into Cytosol (No1) | hexanoyl-CoA [peroxisome] + L-carnitine [peroxisome] + 0.000756888 prot_Q9UKG9 [extracellular] → CoA [peroxisome] + Hexanoyl Carnitine [peroxisome] | several | - | CROT | -
Transport of Hexanoylcarnitine into Cytosol | Hexanoyl Carnitine [peroxisome] → Hexanoyl Carnitine [cytosol] | several | - | SLC25A20 | -
Transport of Hexanoylcarnitine into Cytosol (reversible) | Hexanoyl Carnitine [cytosol] → Hexanoyl Carnitine [peroxisome] | several | - | SLC25A20 | -
Esterification of Of Hexanoylcoa for Transport into Cytosol (reversible) (No1) | CoA [peroxisome] + Hexanoyl Carnitine [peroxisome] + 0.000756888 prot_Q9UKG9 [extracellular] → hexanoyl-CoA [peroxisome] + L-carnitine [peroxisome] | several | - | CROT | -
Transport of Hexanoate, Peroxisome | hexanoyl-CoA [peroxisome] → hexanoyl-CoA [cytosol] | several | - | - | -
Transport of Hexanoate, Peroxisome (reversible) | hexanoyl-CoA [cytosol] → hexanoyl-CoA [peroxisome] | several | - | - | -
HMR_3850 | sarcosine [cytosol] → sarcosine [peroxisome] | several | - | - | -
(reversible) | sarcosine [peroxisome] → sarcosine [cytosol] | several | - | - | -
HMR_4393 | DHAP [cytosol] → DHAP [peroxisome] | several | - | - | -
(reversible) | DHAP [peroxisome] → DHAP [cytosol] | several | - | - | -
HMR_4468 | serine [cytosol] → serine [peroxisome] | several | - | - | -
(reversible) | serine [peroxisome] → serine [cytosol] | several | - | - | -
HMR_4930 | H+ [cytosol] + pyruvate [cytosol] → H+ [peroxisome] + pyruvate [peroxisome] | several | - | SLC16A8 or SLC16A6 or SLC16A7 or SLC16A3 or SLC16A1 or SLC16A4 or SLC16A5 | -
(reversible) | H+ [peroxisome] + pyruvate [peroxisome] → H+ [cytosol] + pyruvate [cytosol] | several | - | SLC16A8 or SLC16A6 or SLC16A7 or SLC16A3 or SLC16A1 or SLC16A4 or SLC16A5 | -
HMR_5452 | Na+ [cytosol] + taurine [cytosol] → Na+ [peroxisome] + taurine [peroxisome] | several | - | SLC6A6 | -
(reversible) | Na+ [peroxisome] + taurine [peroxisome] → Na+ [cytosol] + taurine [cytosol] | several | - | SLC6A6 | -
HMR_6928 | spermine [cytosol] → spermine [peroxisome] | several | - | - | -
(reversible) | spermine [peroxisome] → spermine [cytosol] | several | - | - | -
HMR_7590 | acylglycerone-phosphate [cytosol] → acylglycerone-phosphate [peroxisome] | several | - | - | -
(reversible) | acylglycerone-phosphate [peroxisome] → acylglycerone-phosphate [cytosol] | several | - | - | -
HMR_7596 | alkyl-glycerone-3-phosphate [cytosol] → alkyl-glycerone-3-phosphate [peroxisome] | several | - | - | -
(reversible) | alkyl-glycerone-3-phosphate [peroxisome] → alkyl-glycerone-3-phosphate [cytosol] | several | - | - | -
HMR_7640 | D-aspartate [cytosol] → D-aspartate [peroxisome] | several | - | - | -
(reversible) | D-aspartate [peroxisome] → D-aspartate [cytosol] | several | - | - | -
HMR_7707 | glyoxalate [cytosol] → glyoxalate [peroxisome] | several | - | - | -
(reversible) | glyoxalate [peroxisome] → glyoxalate [cytosol] | several | - | - | -
HMR_8414 | O2- [cytosol] → O2- [peroxisome] | several | - | - | -
(reversible) | O2- [peroxisome] → O2- [cytosol] | several | - | - | -
HMR_8756 | ethanol [cytosol] → ethanol [peroxisome] | several | - | - | -
(reversible) | ethanol [peroxisome] → ethanol [cytosol] | several | - | - | -
HMR_9678 | palmitate [peroxisome] → palmitate [cytosol] | several | - | - | -
ATP-Binding Cassette (ABC) Tcdb:3.A.1.203.3 | ATP [cytosol] + H2O [cytosol] + palmitate [cytosol] → ADP [cytosol] + H+ [cytosol] + palmitate [peroxisome] + Pi [cytosol] | several | - | ABCD1 | -
Carnitine Transport Peroxisome to Mitochondria | 4,8-dimethylnonanoylcarnitine [peroxisome] → 4,8-dimethylnonanoylcarnitine [mitochondria] | several | - | - | -
Carnitine Transport Peroxisome to Mitochondria (reversible) | 4,8-dimethylnonanoylcarnitine [mitochondria] → 4,8-dimethylnonanoylcarnitine [peroxisome] | several | - | - | -
Transport of Dimethylnonanoylcarnitine from Peroxisomes to Cytosol | 4,8-dimethylnonanoylcarnitine [peroxisome] → 4,8-dimethylnonanoylcarnitine [cytosol] | several | - | SLC25A20 | -
Transport of Dimethylnonanoylcarnitine from Peroxisomes to Cytosol (reversible) | 4,8-dimethylnonanoylcarnitine [cytosol] → 4,8-dimethylnonanoylcarnitine [peroxisome] | several | - | SLC25A20 | -
Transport of Pristanal, Peroxisomal | 2(S)-pristanal [peroxisome] → 2(S)-pristanal [cytosol] | several | - | - | -
Transport of Pristanal, Peroxisomal (reversible) | 2(S)-pristanal [cytosol] → 2(S)-pristanal [peroxisome] | several | - | - | -
Transport of Acetylcarnitine from Peroxisomes to Cytosol | O-acetylcarnitine [peroxisome] → O-acetylcarnitine [cytosol] | several | - | SLC25A20 | -
Transport of Acetylcarnitine from Peroxisomes to Cytosol (reversible) | O-acetylcarnitine [cytosol] → O-acetylcarnitine [peroxisome] | several | - | SLC25A20 | -
Transport of L-Pipecolic Acid by Sodium Symport, Intracellular | Na+ [cytosol] + L-pipecolate [cytosol] → L-pipecolate [peroxisome] + Na+ [peroxisome] | several | - | - | -
Transport of L-Pipecolic Acid by Sodium Symport, Intracellular (reversible) | L-pipecolate [peroxisome] + Na+ [peroxisome] → Na+ [cytosol] + L-pipecolate [cytosol] | several | - | - | -
Transprot of Taurolithocholate, Peroxisomal | taurolithocholate [cytosol] → taurolithocholate [peroxisome] | several | - | - | -
Transprot of Taurolithocholate, Peroxisomal (reversible) | taurolithocholate [peroxisome] → taurolithocholate [cytosol] | several | - | - | -
(No1) | 25(R)THCA-CoA [cytosol] + 0.000614915 prot_Q9UNU6 [extracellular] → 25(R)THCA-CoA [peroxisome] | several | - | CYP8B1 | -
(reversible) (No1) | 25(R)THCA-CoA [peroxisome] + 0.000614915 prot_Q9UNU6 [extracellular] → 25(R)THCA-CoA [cytosol] | several | - | CYP8B1 | -

Genes: SLC27A5, SLC27A2, HIF1A, ABCD1, SLC16A1, SLC22A5, SLC25A17, SLC16A8, SLC16A6, SLC16A7, SLC16A3, SLC16A4, SLC16A5, SLC6A6, SLC36A1, SLC25A1, ABCD3, SLC25A20, CYP8B1, IDH3G, PDZD4, SLC6A8, PNCK, DUSP9, SSR4, SRPK3, BCAP31, PLXNB3, L1CAM, CROT